Pentose phosphate pathway in an organism or community that the file does not name
Subsystem of NP_bin_35_pep (JianfengLiu1/Biohydrogen_GEMs_iMeta), a genome-scale metabolic model of an organism or community that the file does not name. It holds 10 reactions and 13 genes.
The model file names no subsystems; reactions are grouped by the subsystem or pathway that their identifiers have in BiGG, VMH, KEGG or MetaCyc, so a group may be only a fragment of its pathway.

1. 2-dehydro-3-deoxy-phosphogluconate aldolase (EDA), EC 4.1.2.14, 4.1.2.55
   2-Dehydro-3-deoxy-D-gluconate 6-phosphate → Glyceraldehyde 3-phosphate + Pyruvate  (cytosol)
   Genes: NP_bin_35_GM001527

2. Transketolase (TKT1), EC 2.2.1.1
   Alpha-D-Ribose 5-phosphate + D-Xylulose 5-phosphate ⇌ Glyceraldehyde 3-phosphate + Sedoheptulose 7-phosphate  (cytosol)
   Genes: NP_bin_35_GM000072 or NP_bin_35_GM002304 or (NP_bin_35_GM000072 and NP_bin_35_GM002304) or (NP_bin_35_GM002304 and NP_bin_35_GM002305)

3. Transketolase (TKT2), EC 2.2.1.1
   D-Erythrose 4-phosphate + D-Xylulose 5-phosphate ⇌ D-Fructose 6-phosphate + Glyceraldehyde 3-phosphate  (cytosol)
   Genes: NP_bin_35_GM000072 or NP_bin_35_GM002304 or (NP_bin_35_GM000072 and NP_bin_35_GM002304) or (NP_bin_35_GM002304 and NP_bin_35_GM002305)

4. Phosphofructokinase (s7p) (PFK_3), EC 2.7.1.11
   ATP + Sedoheptulose 7-phosphate → ADP + H+ + Sedoheptulose 1,7-bisphosphate  (cytosol)
   Genes: NP_bin_35_GM001812 or NP_bin_35_GM001965

5. Sedoheptulose 1,7-bisphosphate D-glyceraldehyde-3-phosphate-lyase (FBA3), EC 4.1.2.13
   Sedoheptulose 1,7-bisphosphate ⇌ Dihydroxyacetone phosphate + D-Erythrose 4-phosphate  (cytosol)
   Genes: NP_bin_35_GM002233

6. Glucose 6 phosphate isomerase (G6PI), EC 5.1.3.15, 5.3.1.9
   D-Glucose 6-phosphate ⇌ Beta D glucose 6 phosphate  (cytosol)
   Genes: NP_bin_35_GM001714

7. Phosphogluconate dehydrogenase (GND), EC 1.1.1.351, 1.1.1.44
   6-Phospho-D-gluconate + NADP+ → CO2 + NADPH + D-Ribulose 5-phosphate  (cytosol)
   Genes: NP_bin_35_GM000170

8. Ribulose 5-phosphate 3-epimerase (RPE), EC 5.1.3.1
   D-Ribulose 5-phosphate ⇌ D-Xylulose 5-phosphate  (cytosol)
   Genes: NP_bin_35_GM001469

9. Ribose-5-phosphate isomerase (RPI), EC 5.3.1.6
   Alpha-D-Ribose 5-phosphate ⇌ D-Ribulose 5-phosphate  (cytosol)
   Genes: NP_bin_35_GM000028 or NP_bin_35_GM001042

10. PPM2_2
   2-deoxy-alpha-D-ribose 1-phosphate → 2-Deoxy-D-ribose 5-phosphate + 2 H+  (cytosol)
   Genes: NP_bin_35_GM001057